One subsystem of Gut microbiome atlas model msp_0986, a genome-scale metabolic model of Coprococcus catus (metagenomic species pangenome msp_0986): 11 reactions.
The model file names no subsystems; reactions are grouped by the subsystem or pathway that their identifiers have in BiGG, VMH, KEGG or MetaCyc, so a group may be only a fragment of its pathway.

reaction | equation | compartment | EC | gene rule | PMID
UDP-N-acetylmuramoyl-L-alanyl-D-glutamate:L-lysine ligase | ATP + L-Lysine + UDP-N-acetylmuramoyl-L-alanyl-D-glutamate -> ADP + Phosphate + H+ + UDP-N-acetylmuramoyl-L-alanyl-D-glutamyl-L-lysine | cytosol | 6.3.2.7 | - | -
UDP-N-acetylmuramoyl-L-alanyl-D-glutamyl-L-lysine:alanyl-D-alanine | ATP + Ala-Ala + UDP-N-acetylmuramoyl-L-alanyl-D-glutamyl-L-lysine -> ADP + Phosphate + H+ + UDP-N-acetylmuramoyl-L-alanyl-D-glutamyl-L-lysyl-D-alanyl-D-alanine | cytosol | 6.3.2.10 | - | -
UDP-N-acetylmuramoyl-L-alanyl-D-glutamate:L-lysine ligase | ATP + L-Lysine + UDP-N-acetylmuramoyl-L-alanyl-D-glutamate -> ADP + Phosphate + H+ + UDP-N-acetylmuramoyl-L-alanyl-gamma-D-glutamyl-L-lysine | cytosol | 6.3.2.7 | - | -
UDP-N-acetylmuramoyl-L-alanyl-D-glutamyl-L-lysine:alanyl-D-alanine | ATP + Ala-Ala + UDP-N-acetylmuramoyl-L-alanyl-gamma-D-glutamyl-L-lysine -> ADP + Phosphate + H+ + UDPMurAc(oyl-L-Ala-D-gamma-Glu-L-Lys-D-Ala-D-Ala) | cytosol | 6.3.2.10 | - | -
UDPMurAc(oyl-L-Ala-D-gamma-Glu-L-Lys-D-Ala-D-Ala):undecaprenyl- | Undecaprenylphosphate + UDPMurAc(oyl-L-Ala-D-gamma-Glu-L-Lys-D-Ala-D-Ala) <-> UMP + MurAc(oyl-L-Ala-D-gamma-Glu-L-Lys-D-Ala-D-Ala)-diphospho- undecaprenol | cytosol | 2.7.8.13 | - | -
UDPMurAc(oyl-L-Ala-D-gamma-Glu-L-Lys-D-Ala-D-Ala):undecaprenyl- | Undecaprenylphosphate + UDP-N-acetylmuramoyl-L-alanyl-D-glutamyl-6-carboxy-L-lysyl-D-alanyl- D-alanine <-> UMP + Undecaprenyl-diphospho-N-acetylmuramoyl-L-alanyl-D-glutamyl-meso-2-6-diaminopimeloyl-D-alanyl-D-alanine | cytosol | 2.7.8.13 | - | -
UDP-N-acetylglucosamine-N-acetylmuramyl-(pentapeptide)pyrophosphoryl-undecaprenol N-acetylglucosamine transferase | UDP-N-acetylglucosamine + Undecaprenyl-diphospho-N-acetylmuramoyl-L-alanyl-D-glutamyl-meso-2-6-diaminopimeloyl-D-alanyl-D-alanine <-> UDP + Undecaprenyl-diphospho-N-acetylmuramoyl--N-acetylglucosamine-L-ala-D-glu-meso-2-6-diaminopimeloyl-D-ala-D-ala | cytosol | 2.4.1.227 | - | -
UDP-N-acetylglucosamine-N-acetylmuramyl-(pentapeptide)pyrophosphoryl-undecaprenol N-acetylglucosamine transferase | UDP-N-acetylglucosamine + MurAc(oyl-L-Ala-D-gamma-Glu-L-Lys-D-Ala-D-Ala)-diphospho- undecaprenol <-> UDP + Undecaprenyl-diphospho-N-acetylmuramoyl-(N-acetylglucosamine)-L-alanyl-gamma-D-glutamyl-L-lysyl-D-alanyl-D-alanine | cytosol | 2.4.1.227 | - | -
Undecaprenyl-diphospho-N-acetylmuramoyl-(N-acetylglucosamine)- | ATP + NH3 + Undecaprenyl-diphospho-N-acetylmuramoyl-(N-acetylglucosamine)-L-alanyl-gamma-D-glutamyl-L-lysyl-D-alanyl-D-alanine -> ADP + Phosphate + H+ + Undecaprenyl-diphospho-N-acetylmuramoyl-(N-acetylglucosamine)-L-alanyl-D-isoglutaminyl-L-lysyl-D-alanyl-D-alanine | cytosol | 6.3.1.2 | - | -
ATP:undecaprenol phosphotransferase | ATP + Undecaprenol -> ADP + Undecaprenylphosphate | cytosol | 2.7.1.66 | - | -
Undecaprenyl-diphosphate phosphohydrolase | H2O + Bactoprenyl diphosphate -> Phosphate + H+ + Undecaprenylphosphate | cytosol | 3.6.1.27 | - | -

Subsystem: Peptidoglycan biosynthesis